One subsystem of Path2Models BMID000000141257, a genome-scale metabolic model of Bacillus thuringiensis (strain BMB171): 15 reactions and 19 genes.
The model assigns no subsystems; reactions are grouped by the KEGG pathway of their KEGG reaction, so a group may be only a fragment of its pathway. Arrows are two-way because the pipeline did not curate directions.

reaction | equation | compartment | EC | gene rule | PMID
ATP:thiamine-diphosphate phosphotransferase | Thiamin triphosphate + ADP <-> ATP + Thiamine diphosphate | intracellular | 2.7.4.15, 2.7.6.2 | BMB171_C3524 | -
ATP:thiamine diphosphotransferase | H(+) + AMP + Thiamine diphosphate <-> ATP + Thiamine | intracellular | 2.7.6.2 | BMB171_C3524 | -
Thiamin hydrolase | H2O + Thiamine <-> H(+) + 4-amino-5-hydroxymethyl-2-methylpyrimidine + 5-(2-hydroxyethyl)-4-methylthiazole | intracellular | 3.5.99.2 | BMB171_C0635 or BMB171_C2313 | -
R03472 | 4-amino-5-hydroxymethyl-2-methylpyrimidine <-> 5-amino-1-(5-phosphonato-D-ribosyl)imidazol-3-ium | intracellular | - | BMB171_C4822 | -
ATP:4-amino-5-hydroxymethyl-2-methylpyrimidine 5-phosphotransferase | H(+) + ADP + 4-amino-2-methyl-5-phosphonatomethylpyrimidine(2-) <-> ATP + 4-amino-5-hydroxymethyl-2-methylpyrimidine | intracellular | 2.7.1.49 | BMB171_C0644 or MetaCyc_GJBQ_756_MONOMER | -
ATP:4-methyl-5-(2-hydroxyethyl)-thiazole 2-phosphotransferase | H(+) + ADP + 4-methyl-5-(2-phosphonatooxyethyl)thiazole(2-) <-> ATP + 5-(2-hydroxyethyl)-4-methylthiazole | intracellular | 2.7.1.50 | BMB171_C0360 or MetaCyc_GJBQ_430_MONOMER | -
Thiamin-triphosphate phosphohydrolase | Thiamin triphosphate + H2O <-> H(+) + Thiamine diphosphate + phosphate | intracellular | 3.6.1.28 | BMB171_C3524 | -
ATP:thiamin-phosphate phosphotransferase | ATP + thiamine(1+) monophosphate(2-) <-> ADP + Thiamine diphosphate | intracellular | 2.7.4.16 | - | -
glycine oxidase | 2-iminoacetate <-> glycine | intracellular | 1.4.3.19 | BMB171_C0640 | -
L-cysteine:[ThiI] sulfurtransferase | L-cysteine zwitterion + [Enzyme]-cysteine <-> L-alanine zwitterion + [Enzyme]-S-sulfanylcysteine | intracellular | 2.8.1.7 | BMB171_C4061 or BMB171_C4093 or BMB171_C4288 or BMB171_C4590 | -
R07461 | [Enzyme]-S-sulfanylcysteine + C15813 <-> C15814 | intracellular | - | BMB171_C4287 | -
ATP:4-amino-2-methyl-5-phosphomethylpyrimidine phosphotransferase | 2-Methyl-4-amino-5-hydroxymethylpyrimidine diphosphate + ADP <-> ATP + 4-amino-2-methyl-5-phosphonatomethylpyrimidine(2-) | intracellular | 2.7.4.7 | BMB171_C0644 or MetaCyc_GJBQ_756_MONOMER | -
2-methyl-4-amino-5-hydroxymethylpyrimidine-diphosphate:4-methyl-5-(2-phosphoethyl)-thiazole 2-methyl-4-aminopyridine-5-methenyltransferase | H(+) + 2-Methyl-4-amino-5-hydroxymethylpyrimidine diphosphate + 4-methyl-5-(2-phosphonatooxyethyl)thiazole(2-) <-> diphosphate(3-) + thiamine(1+) monophosphate(2-) | intracellular | 2.5.1.3 | BMB171_C0361 or MetaCyc_GJBQ_431_MONOMER | -
1-Deoxy-D-xylulose-5-phosphate pyruvate-lyase (carboxylating) | H(+) + pyruvate + D-glyceraldehyde 3-phosphate <-> CO(2) + 1-deoxy-D-xylulose 5-phosphate(2-) | intracellular | 2.2.1.7 | BMB171_C3837 or MetaCyc_GJBQ_3953_MONOMER | -
2-(2-carboxy-4-methylthiazol-5-yl)ethyl phosphate isomerase | 2-(2-carboxy-4-methylthiazol-5-yl)ethyl phosphate <-> (R,Z)- 2-(2-carboxy-4-methylthiazol-5(2H)-ylidene)ethyl phosphate | intracellular | 5.3.99.10 | MetaCyc_GJBQ_751_MONOMER | -

Subsystem: Thiamine metabolism